One subsystem of filtered-Reactions.tbl (DriesClose/Validation-PaRMMoSaHN), a genome-scale metabolic model of an organism or community that the file does not name: 35 reactions and 12 genes.

reaction | equation | compartment | EC | gene rule | PMID
ATP:D-glucose 6-phosphotransferase | D-Glucose + ATP => H+ + ADP + D-glucose-6-phosphate | cytosol | 2.7.1.1, 2.7.1.2 | NOEMGP_13210 | -
D-glucose-6-phosphate aldose-ketose-isomerase | D-glucose-6-phosphate <=> D-fructose-6-phosphate | cytosol | 5.3.1.9 | NOEMGP_13320 | -
D-Fructose 6-phosphate:D-glyceraldehyde-3-phosphate glycolaldehyde transferase | D-fructose-6-phosphate + Glyceraldehyde3-phosphate <=> D-Xylulose5-phosphate + D-Erythrose4-phosphate | cytosol | 2.2.1.1 | NOEMGP_13215 | -
D-Ribulose-5-phosphate 3-epimerase | D-Ribulose5-phosphate <=> D-Xylulose5-phosphate | cytosol | 5.1.3.1 | NOEMGP_01975 | -
Sedoheptulose-7-phosphate:D-glyceraldehyde-3-phosphate glycolaldehyde transferase | Glyceraldehyde3-phosphate + Sedoheptulose7-phosphate <=> ribose-5-phosphate + D-Xylulose5-phosphate | cytosol | 2.2.1.1 | NOEMGP_13215 | -
sedoheptulose-7-phosphate:D-glyceraldehyde-3-phosphate glycolaldehydetransferase | ribose-5-phosphate + Aminofructose 6-phosphate <=> Sedoheptulose7-phosphate + Iminoerythrose 4-phosphate | cytosol | 2.2.1.1 | NOEMGP_13215 | -
D-Sedoheptulose-7-phosphate:thiamin diphosphate glycolaldehydetransferase | TPP + Sedoheptulose7-phosphate <=> ribose-5-phosphate + 2-(1,2-Dihydroxyethyl)-TPP | cytosol | 2.2.1.1 | NOEMGP_13215 | -
D-xylulose-5-phosphate:thiamin diphosphate glycolaldehydetransferase | TPP + D-Xylulose5-phosphate <=> Glyceraldehyde3-phosphate + 2-(1,2-Dihydroxyethyl)-TPP | cytosol | 2.2.1.1 | NOEMGP_13215 | -
D-Glyceraldehyde-3-phosphate:NAD+ oxidoreductase(phosphorylating) | Phosphate + NAD + Glyceraldehyde3-phosphate <=> H+ + NADH + 1,3-Bisphospho-D-glycerate | cytosol | 1.2.1.12 | NOEMGP_21550 | -
ATP:3-phospho-D-glycerate 1-phosphotransferase | ATP + 3-Phosphoglycerate <=> ADP + 1,3-Bisphospho-D-glycerate | cytosol | 2.7.2.3 | NOEMGP_21555 | -
Sedoheptulose-7-phosphate:D-glyceraldehyde-3-phosphate glycolaldehyde transferase | Glyceraldehyde3-phosphate + Sedoheptulose7-phosphate <=> D-Xylulose5-phosphate + alpha-D-Ribose 5-phosphate | cytosol | 2.2.1.1 | NOEMGP_13215 | -
beta-D-Fructose 6-phosphate:D-glyceraldehyde-3-phosphate glycolaldehyde transferase | Glyceraldehyde3-phosphate + 6-O-phosphonato-beta-D-fructofuranose <=> D-Xylulose5-phosphate + D-Erythrose4-phosphate | cytosol | 2.2.1.1 | NOEMGP_13215 | -
sedoheptulose-7-phosphate:D-glyceraldehyde-3-phosphate glycolaldehydetransferase | Aminofructose 6-phosphate + alpha-D-Ribose 5-phosphate <=> Sedoheptulose7-phosphate + Iminoerythrose 4-phosphate | cytosol | 2.2.1.1 | NOEMGP_13215 | -
D-Sedoheptulose-7-phosphate:thiamin diphosphate glycolaldehydetransferase | TPP + Sedoheptulose7-phosphate <=> 2-(1,2-Dihydroxyethyl)-TPP + alpha-D-Ribose 5-phosphate | cytosol | 2.2.1.1 | NOEMGP_13215 | -
beta-D-Glucose 6-phosphate ketol-isomerase | beta-D-Glucose 6-phosphate <=> D-fructose-6-phosphate | cytosol | 5.3.1.9 | NOEMGP_13320 | -
alpha-D-Glucose 6-phosphate ketol-isomerase | D-glucose-6-phosphate <=> beta-D-Glucose 6-phosphate | cytosol | 5.3.1.9 | NOEMGP_13320 | -
ATP:acetate phosphotransferase | ATP + Acetate <=> ADP + Acetylphosphate | cytosol | 2.7.2.1 | NOEMGP_01590 | -
2-phospho-D-glycerate hydro-lyase (phosphoenolpyruvate-forming) | 2-Phospho-D-glycerate <=> H2O + Phosphoenolpyruvate | cytosol | 4.2.1.11 | NOEMGP_00515 | -
ATP:pyruvate 2-O-phosphotransferase | H+ + ADP + Phosphoenolpyruvate => Pyruvate + ATP | cytosol | 2.7.1.40 | NOEMGP_21165 | -
(S)-Lactate:NAD+ oxidoreductase | NAD + L-Lactate <=> Pyruvate + H+ + NADH | cytosol | 1.1.1.27 | NOEMGP_18285 | -
GTP:pyruvate 2-O-phosphotransferase | H+ + Phosphoenolpyruvate + GDP => Pyruvate + GTP | cytosol | 2.7.1.40 | NOEMGP_21165 | -
CTP:pyruvate 2-O-phosphotransferase | H+ + Phosphoenolpyruvate + CDP => Pyruvate + CTP | cytosol | 2.7.1.40 | NOEMGP_21165 | -
UTP:pyruvate 2-O-phosphotransferase | H+ + UDP + Phosphoenolpyruvate => Pyruvate + UTP | cytosol | 2.7.1.40 | NOEMGP_21165 | -
ITP:pyruvate 2-O-phosphotransferase | H+ + Phosphoenolpyruvate + IDP => Pyruvate + ITP | cytosol | 2.7.1.40 | NOEMGP_21165 | -
dATP:pyruvate 2-O-phosphotransferase | H+ + Phosphoenolpyruvate + dADP => Pyruvate + dATP | cytosol | 2.7.1.40 | NOEMGP_21165 | -
dGTP:pyruvate 2-O-phosphotransferase | H+ + Phosphoenolpyruvate + dGDP => Pyruvate + dGTP | cytosol | 2.7.1.40 | NOEMGP_21165 | -
NTP:pyruvate O2-phosphotransferase | H+ + Phosphoenolpyruvate + NDP => Pyruvate + NTP | cytosol | 2.7.1.40 | NOEMGP_21165 | -
2,3-bisphospho-D-glycerate 2-phosphohydrolase | H2O + DPG => 2 H+ + Phosphate + 3-Phosphoglycerate | cytosol | 5.4.2.11, 3.1.3.13 | NOEMGP_02000 | -
2-Phospho-D-glycerate 2,3-phosphomutase | 2-Phospho-D-glycerate <=> 3-Phosphoglycerate | cytosol | 5.4.2.12 | NOEMGP_02000 or NOEMGP_21575 | -
ATP:beta-D-glucose 6-phosphotransferase | ATP + beta-D-Glucose => H+ + ADP + beta-D-Glucose 6-phosphate | cytosol | 2.7.1.1, 2.7.1.2 | NOEMGP_13210 | -
3-Mercaptolactate:NAD+ oxidoreductase | NAD + 3-Mercaptolactate <=> H+ + NADH + Mercaptopyruvate | cytosol | 1.1.1.27 | NOEMGP_18285 | -
3-Phospho-D-erythronate hydro-lyase | 3-Phospho-D-erythronate <=> H2O + Phosphoenol-4-deoxy-3-tetrulosonate | cytosol | 4.2.1.11 | NOEMGP_00515 | -
ATP:alpha-D-glucose 6-phosphotransferase | ATP + ALPHA-D-GLUCOSE => H+ + ADP + 6-O-phosphonato-alpha-D-glucopyranose | cytosol | 2.7.1.1, 2.7.1.2 | NOEMGP_13210 | -
alpha-D-Glucose 6-phosphate ketol-isomerase | 6-O-phosphonato-alpha-D-glucopyranose <=> 6-O-phosphonato-beta-D-fructofuranose | cytosol | 5.3.1.9 | NOEMGP_13320 | -
Ribulose Phosphate 3 Epimerase | L-ribulose-5-phosphate <=> L-Xylulose 5-phosphate | cytosol | 5.1.3.1 | NOEMGP_01975 | -

Genes: NOEMGP_21165, NOEMGP_13210, NOEMGP_01590, NOEMGP_00515, NOEMGP_18285, NOEMGP_13320, NOEMGP_21550, NOEMGP_13215, NOEMGP_21555, NOEMGP_02000, NOEMGP_21575, NOEMGP_01975

Subsystem: BIFIDOSHUNT2